Clostridium_tetani_E88_SEED_model (yw595/SEED): Deoxyribose and Deoxynucleoside Catabolism
Organism: Clostridium tetani E88
6 reactions and 6 genes.

1. Deoxyadenosine:orthophosphate ribosyltransferase, EC 2.4.2.4
   Phosphate + H+ + Deoxyadenosine <=> Adenine + deoxyribose-1-phosphate  (cytosol)
   Genes: (peg.1232) or (peg.1367)

2. 2-Deoxy-D-ribose 1-phosphate 1,5-phosphomutase, EC 5.4.2.7
   deoxyribose-1-phosphate <=> deoxyribose-5-phosphate  (cytosol)
   Genes: peg.1233

3. 2-Deoxy-D-ribose-5-phosphate acetaldehyde-lyase, EC 4.1.2.4
   deoxyribose-5-phosphate <=> Acetaldehyde + Glyceraldehyde3-phosphate  (cytosol)
   Genes: peg.1785

4. Deoxyribokinase, EC 2.7.1.15
   ADP + deoxyribose-5-phosphate <=> ATP + Thyminose  (cytosol)
   Genes: (peg.2111) or (peg.786)

5. Deoxyguanosine:orthophosphate ribosyltransferase, EC 2.4.2.4
   Phosphate + H+ + Deoxyguanosine <=> Guanine + deoxyribose-1-phosphate  (cytosol)
   Genes: (peg.1232) or (peg.1367)

6. D-Ribose 1,5-phosphomutase, EC 5.4.2.7
   Ribose 1-phosphate <=> ribose-5-phosphate  (cytosol)
   Genes: peg.1233

Genes: peg.1232, peg.1367, peg.1233, peg.1785, peg.2111, peg.786